Purine synthesis in Peptoniphilus nov ERR2221395
Subsystem of AGORA2 Peptoniphilus nov ERR2221395, a genome-scale metabolic model of Peptoniphilus nov ERR2221395, version 2.01. It holds 8 reactions and 7 genes.
Reactions are grouped by the subsystem they have in other AGORA2 strains.

reaction | equation | compartment | EC | gene rule | PMID
Phosphoribosylaminoimidazolecarboxamide Formyltransferase | 10-Formyltetrahydrofolate + 5-Amino-1-(5-Phospho-D-ribosyl)imidazole-4-carboxamide ⇌ 5-Formamido-1-(5-phospho-D-ribosyl)imidazole-4-carboxamide + 5,6,7,8-Tetrahydrofolate | cytoplasm | 2.1.2.3 | ERR2221395.contigs.RAST.CDS.931 and ERR2221395.contigs.RAST.CDS.931 | -
IMP Cyclohydrolase | H2O + IMP ⇌ 5-Formamido-1-(5-phospho-D-ribosyl)imidazole-4-carboxamide | cytoplasm | 2.1.2.3, 3.5.4.10 | ERR2221395.contigs.RAST.CDS.931 and ERR2221395.contigs.RAST.CDS.931 | -
phosphoribosylglycinamide formyltransferase, irreversible | 10-Formyltetrahydrofolate + N1-(5-Phospho-D-ribosyl)glycinamide → N2-Formyl-N1-(5-phospho-D-ribosyl)glycinamide + H+ + 5,6,7,8-Tetrahydrofolate | cytoplasm | 2.1.2.2 | ERR2221395.contigs.RAST.CDS.930 | -
Phosphoribosylformylglycinamidine Synthase | ATP + N2-Formyl-N1-(5-phospho-D-ribosyl)glycinamide + L-glutamine + H2O → ADP + 2-(Formamido)-N1-(5-phospho-D-ribosyl)acetamidine + L-glutamate + H+ + phosphate | cytoplasm | 6.3.5.3 | unknown gene and ERR2221395.contigs.RAST.CDS.932 and ERR2221395.contigs.RAST.CDS.932 | -
phosphoribosylaminoimidazole synthase | ATP + 2-(Formamido)-N1-(5-phospho-D-ribosyl)acetamidine → ADP + 5-amino-1-(5-phospho-D-ribosyl)imidazole + 2 H+ + phosphate | cytoplasm | 6.3.3.1 | ERR2221395.contigs.RAST.CDS.929 | -
Phosphoribosylaminoimidazole carboxylase | 5-amino-1-(5-phospho-D-ribosyl)imidazole + ATP + Bicarbonate → 5-amino-1-(5-phospho-D-ribosyl)imidazole-4-carboxylate + ADP + H+ + phosphate | cytoplasm | 4.1.1.21 | unknown gene and ERR2221395.contigs.RAST.CDS.1693 | -
phosphoribosylaminoimidazolesuccinocarboxamide synthase | 5-amino-1-(5-phospho-D-ribosyl)imidazole-4-carboxylate + L-aspartate + ATP → (S)-2-[5-Amino-1-(5-phospho-D-ribosyl)imidazole-4-carboxamido]succinate + ADP + H+ + phosphate | cytoplasm | 6.3.2.6 | ERR2221395.contigs.RAST.CDS.966 | -
Glutamine Phosphoribosyldiphosphate Amidotransferase | L-glutamine + H2O + 5-Phospho-alpha-D-ribose 1-diphosphate → L-glutamate + Diphosphate + 5-Phospho-beta-D-ribosylamine | cytoplasm | 2.4.2.14 | ERR2221395.contigs.RAST.CDS.928 | -

Genes: ERR2221395.contigs.RAST.CDS.931, ERR2221395.contigs.RAST.CDS.1693, ERR2221395.contigs.RAST.CDS.930, ERR2221395.contigs.RAST.CDS.928, ERR2221395.contigs.RAST.CDS.929, ERR2221395.contigs.RAST.CDS.966, ERR2221395.contigs.RAST.CDS.932